Lactobacillus parabuchneri strain FAM23282 (Tjmoutinho/Lactobacillus): Pyruvate metabolism
Organism: Lentilactobacillus parabuchneri
12 reactions and 17 genes.
The model file names no subsystems; reactions are grouped by the subsystem or pathway that their identifiers have in BiGG, VMH, KEGG or MetaCyc, so a group may be only a fragment of its pathway.

- 2 Cytochrome c3+ + D-Lactate <=> Pyruvate + 2 H+ + 2 Cytochrome c2+ in the cytosol. (R)-Lactate:ferricytochrome-c 2-oxidoreductase (EC 1.1.2.4), encoded by 152331_._25_._peg_._2199 or 152331_._25_._peg_._493 or 152331_._25_._peg_._891.
- O2 + Phosphate + Pyruvate + H+ => CO2 + H2O2 + Acetylphosphate in the cytosol. Pyruvate:oxygen 2-oxidoreductase (phosphorylating) (EC 1.2.3.3), encoded by 152331_._25_._peg_._2332 or 152331_._25_._peg_._593.
- PPi + Acetate <=> Phosphate + Acetylphosphate in the cytosol. diphosphate:acetate phosphotransferase (EC 2.7.2.12), encoded by 152331_._25_._peg_._301 or 152331_._25_._peg_._455.
- NAD + D-Lactate <=> NADH + Pyruvate + H+ in the cytosol. (R)-Lactate:NAD+ oxidoreductase (EC 1.1.1.28), encoded by (152331_._25_._peg_._2199 or 152331_._25_._peg_._493 or 152331_._25_._peg_._891) or (152331_._25_._peg_._2199 or 152331_._25_._peg_._493 or 152331_._25_._peg_._891).
- 2 Cytochrome c3+ + L-Lactate <=> Pyruvate + 2 H+ + 2 Cytochrome c2+ in the cytosol. (S)-Lactate:ferricytochrome-c 2-oxidoreductase (EC 1.1.2.3), encoded by 152331_._25_._peg_._1669 or 152331_._25_._peg_._498 or 152331_._25_._peg_._501.
- ATP + Phosphate + Pyruvate <=> PPi + AMP + Phosphoenolpyruvate + 2 H+ in the cytosol. ATP:pyruvate,phosphate phosphotransferase (EC 2.7.9.1), encoded by 152331_._25_._peg_._1304.
- Phosphate + Oxaloacetate + H+ <=> H2O + CO2 + Phosphoenolpyruvate in the cytosol. phosphate:oxaloacetate carboxy-lyase (adding phosphate;phosphoenolpyruvate-forming) (EC 4.1.1.31), encoded by 152331_._25_._peg_._2346.
- Oxaloacetate + H+ => CO2 + Pyruvate in the cytosol. oxaloacetate carboxy-lyase (pyruvate-forming) (EC 1.1.1.38, 1.1.1.40, 4.1.1.112), encoded by 152331_._25_._peg_._2098.
- H2O + NAD + L-Lactaldehyde <=> NADH + 2 H+ + L-Lactate in the cytosol. (S)-lactaldehyde:NAD+ oxidoreductase (EC 1.2.1.-, 1.2.1.21, 1.2.1.22), encoded by 152331_._25_._peg_._2355.
- L-Lactate <=> Formate + Acetaldehyde in the cytosol. (S)-lactate acetaldehyde-lyase (formate-forming) (EC 4.1.2.36), encoded by 152331_._25_._peg_._1564.
- NAD + L-Malate => NADH + CO2 + Pyruvate in the cytosol. (S)-malate:NAD+ oxidoreductase (decarboxylating) (EC 1.1.1.38, 1.1.1.39), encoded by 152331_._25_._peg_._890.
- (R)-S-Lactoylglutathione <=> GSH + 2-Oxopropanal in the cytosol. (R)-S-Lactoylglutathione methylglyoxal-lyase (isomerizing) (EC 4.4.1.5), encoded by 152331_._25_._peg_._925.